A KEGG organism pathway
Organism: Vibrio sp. NTOU-M3 (Prokaryotes > Bacteria > other Gammaproteobacteria > Vibrio)
The steps and any description are KEGG's general ones. This genome's genes are matched to them by orthology.
Only part of this genome's gene assignments is listed here.

Reaction sequence 1:
Step 1: Ascorbate => L-Ascorbate 6-phosphate. Protein N(pi)-phospho-L-histidine + Ascorbate <=> Protein histidine + L-Ascorbate 6-phosphate (R07671, EC 2.7.1.194). Catalysed by ascorbate PTS system EIIA or EIIAB component: AB2S62_16535, AB2S62_17750, AB2S62_17880, AB2S62_18090; ascorbate PTS system EIIB component: AB2S62_16540, AB2S62_17755, AB2S62_17875, AB2S62_18095; ascorbate PTS system EIIC component: AB2S62_16545, AB2S62_17760.
Step 2: L-Ascorbate 6-phosphate => 3-Dehydro-L-gulonate 6-phosphate. L-Ascorbate 6-phosphate + H2O <=> 3-Dehydro-L-gulonate 6-phosphate (R07677, EC 3.1.1.-). Catalysed by L-ascorbate 6-phosphate lactonase: ulaG (AB2S62_18105).
Step 3: 3-Dehydro-L-gulonate 6-phosphate => L-Xylulose 5-phosphate. 3-Dehydro-L-gulonate 6-phosphate + H+ <=> L-Xylulose 5-phosphate + CO2 (R07125, EC 4.1.1.85). Catalysed by 3-dehydro-L-gulonate-6-phosphate decarboxylase: AB2S62_00475, AB2S62_18075.
Step 4: L-Xylulose 5-phosphate => L-Ribulose 5-phosphate. L-Ribulose 5-phosphate <=> L-Xylulose 5-phosphate (R03244, EC 5.1.3.22). Catalysed by L-ribulose-5-phosphate 3-epimerase: AB2S62_00465, AB2S62_18070.
Step 5: L-Ribulose 5-phosphate <=> D-Xylulose 5-phosphate (R05850, EC 5.1.3.4). Catalysed by L-ribulose-5-phosphate 4-epimerase: AB2S62_00495, AB2S62_18085.

Further reactions:
  UDP-glucose => UDP-glucuronate. UDP-glucose + H2O + 2 NAD+ <=> UDP-glucuronate + 2 NADH + 2 H+ (R00286, EC 1.1.1.22). Catalysed by UDPglucose 6-dehydrogenase: AB2S62_00765.
  L-Gulonate <=> L-Gulono-1,4-lactone. L-Gulono-1,4-lactone + H2O <=> L-Gulonate (R02933, EC 3.1.1.17). Catalysed by gluconolactonase: AB2S62_08595.
  2-Dehydro-3-deoxy-L-arabinonate <=> 2,5-Dioxopentanoate. 2-Dehydro-3-deoxy-L-arabinonate <=> 2,5-Dioxopentanoate + H2O (R02278, EC 4.2.1.43). Catalysed by 2-keto-3-deoxy-L-arabinonate dehydratase: AB2S62_07245.
  3-Dehydro-L-gulonate <=> (4R,5S)-4,5,6-Trihydroxy-2,3-dioxohexanoate. 3-Dehydro-L-gulonate + NAD+ <=> (4R,5S)-4,5,6-Trihydroxy-2,3-dioxohexanoate + NADH + H+ (R02637, EC 1.1.1.130). Catalysed by 3-dehydro-L-gulonate 2-dehydrogenase: yiaK (AB2S62_00515).
  3-Dehydro-L-gulonate <=> (4R,5S)-4,5,6-Trihydroxy-2,3-dioxohexanoate. 3-Dehydro-L-gulonate + NADP+ <=> (4R,5S)-4,5,6-Trihydroxy-2,3-dioxohexanoate + NADPH + H+ (R02639, EC 1.1.1.130). Catalysed by 3-dehydro-L-gulonate 2-dehydrogenase: yiaK.
  3-Dehydro-L-gulonate => 3-Dehydro-L-gulonate 6-phosphate. 3-Dehydro-L-gulonate + ATP <=> 3-Dehydro-L-gulonate 6-phosphate + ADP (R07127, EC 2.7.1.53). Catalysed by L-xylulokinase: AB2S62_00480.

Name of this pathway: Ascorbate and aldarate metabolism - Vibrio sp. NTOU-M3
KEGG pathway vio00053
Class: Metabolism > Carbohydrate metabolism

Modules complete in this genome:
  Ascorbate degradation, ascorbate => D-xylulose-5P (M00550)
